Tyrosine metabolism in Eubacterium biforme DSM 3989
Subsystem of AGORA 1.03 Eubacterium biforme DSM 3989, a genome-scale metabolic model of Eubacterium biforme DSM 3989. It holds 4 reactions and 2 genes.

reaction | equation | compartment | EC | gene rule | PMID
Arogenate dehydrogenase (NAD+) | L-Arogenate + Nicotinamide adenine dinucleotide ⇌ carbon dioxide + Nicotinamide adenine dinucleotide - reduced + L-tyrosine | cytosol | - | 518637.5.peg.672 | -
Tyrosine Transaminase | 2-Oxoglutarate + L-tyrosine ⇌ 3-(4-hydroxyphenyl)pyruvate + L-glutamate(1-) | cytosol | 2.6.1.1, 2.6.1.5, 2.6.1.57 | 518637.5.peg.52 | -
prephenate dehydrogenase | Nicotinamide adenine dinucleotide + Prephenate → 3-(4-hydroxyphenyl)pyruvate + carbon dioxide + Nicotinamide adenine dinucleotide - reduced | cytosol | 1.3.1.12 | 518637.5.peg.672 | -
PrephenateNADP+ oxidoreductase(decarboxylating) | Nicotinamide adenine dinucleotide phosphate + Prephenate → 3-(4-hydroxyphenyl)pyruvate + carbon dioxide + Nicotinamide adenine dinucleotide phosphate - reduced | cytosol | 1.3.1.13 | 518637.5.peg.672 | -

Genes: 518637.5.peg.672, 518637.5.peg.52